One subsystem of AGORA2 Salmonella enterica subsp enterica serovar Bareilly str 07 0873, a genome-scale metabolic model of Salmonella enterica subsp enterica serovar Bareilly str 07 0873, version 2.01: 21 reactions and 24 genes.

1. Lysine biosynthesis AAA pathway 2/AcetylCoA to Lysine
   N2-Acetyl-L-aminoadipyl-delta-phosphate + NADPH → N2-Acetyl-L-aminoadipate semialdehyde + NADP+ + phosphate  (cytosol)
   Genes: WP_001289138.1 or WP_000799937.1 or L091_RS0110645

2. N2-(D-1-carboxylethyl)-L-lysine:NADP+ oxidoreductase (L-lysine-forming)
   H2O + Lysopine + NADP+ ⇌ H+ + L-lysine + NADPH + Pyruvate  (cytosol)
   Genes: L091_RS0119550 or WP_000412193.1

3. Lysine 2,3-aminomutase (EC 5.4.3.2)
   L-lysine ⇌ (3S)-3,6-Diaminohexanoate  (cytosol)
   Genes: L091_RS0101340

4. lysine decarboxylase, EC 4.1.1.18
   H+ + L-lysine → 1,5-Diaminopentane + CO2  (cytosol)
   Genes: (WP_001278580.1 or WP_000978690.1) or L091_RS0117275 or L091_RS0108720

5. Cadaverine aminotranferase
   1,5-Diaminopentane + 2-Oxoglutarate → L-glutamate + H2O + H+ + Piperideine  (cytosol)

6. 5-aminopentanoate:2-oxoglutarate aminotransferase, EC 2.6.1.48
   5-Aminopentanoate + 2-Oxoglutarate ⇌ L-glutamate + 5-Oxopentanoate  (cytosol)

7. succinyldiaminopimelate transaminase, EC 2.6.1.17
   2-Oxoglutarate + N-Succinyl-LL-2,6-diaminoheptanedioate ⇌ L-glutamate + N-Succinyl-2-L-amino-6-oxoheptanedioate  (cytosol)
   Genes: 1328327.3.2257_8.peg

8. glutarate-semialdehyde:NAD+ oxidoreductase, EC 1.2.1.20
   H2O + NAD+ + 5-Oxopentanoate ⇌ Glutarate + 2 H+ + NADH  (cytosol)

9. glutaryl-CoA synthetase, EC 6.2.1.6
   ATP + CoA + Glutarate → ADP + glutaryl-CoA(5-) + phosphate  (cytosol)

10. Piperideine dehydrogenase, EC 1.5.1
   2 H2O + NAD+ + Piperideine → 5-Aminopentanoate + H+ + NADH  (cytosol)

11. Lysine racemase
   L-lysine ⇌ D-lysine  (cytosol)
   Genes: L091_RS0115875 or L091_RS0105905

12. D-2,6-Diaminohexanoic acid 5,6-aminomutase
   D-lysine ⇌ 2,5-Diaminohexanoate  (cytosol)
   Genes: WP_000045265.1

13. 4-hydroxy-tetrahydrodipicolinate synthase
   L-Aspartate 4-semialdehyde + Pyruvate ⇌ 4-hydroxy-tetrahydrodipicolinate + H2O + H+  (cytosol)
   Genes: 1328327.3.3416.peg

14. 4-hydroxy-tetrahydrodipicolinate reductase
   4-hydroxy-tetrahydrodipicolinate + H+ + NADH ⇌ H2O + NAD+ + 2,3,4,5-Tetrahydrodipicolinate  (cytosol)
   Genes: 1328327.3.1113.peg

15. tetrahydrodipicolinate succinylase, EC 2.3.1.117
   H2O + Succinyl-CoA + 2,3,4,5-Tetrahydrodipicolinate → CoA + N-Succinyl-2-L-amino-6-oxoheptanedioate  (cytosol)
   Genes: 1328327.3.2440.peg

16. N-acetyl-L,L-diaminopimelate deacetylase, EC 3.5.1.47
   H2O + N6-Acetyl-LL-2,6-diaminoheptanedioate ⇌ LL-2,6-Diaminoheptanedioate + Acetate  (cytosol)
   Genes: 1328327.3.3255_17.peg

17. diaminopimelate epimerase, EC 5.1.1.7
   LL-2,6-Diaminoheptanedioate ⇌ meso-2,6-Diaminoheptanedioate  (cytosol)
   Genes: WP_001160665.1 or L091_RS0116055

18. diaminopimelate decarboxylase, EC 4.1.1.20
   meso-2,6-Diaminoheptanedioate + H+ → CO2 + L-lysine  (cytosol)
   Genes: 1328327.3.2821_21.peg or 1328327.3.3170_21.peg

19. HMR 6975, EC 2.1.1.43
   S-Adenosyl-L-methionine + Peptidyl-L-lysine → Protein N6-Methyl-L-Lysine + S-Adenosyl-L-homocysteine  (cytosol)
   Genes: L091_RS0113275

20. S-Adenosyl-L-Methionine:Cytochrome-C-L-Lysine N6-Methyltransferase, EC 2.1.1.43
   Protein N6-Methyl-L-Lysine + S-Adenosyl-L-methionine → Protein N6,N6-dimethyl-L-lysine + S-Adenosyl-L-homocysteine  (cytosol)
   Genes: L091_RS0113275

21. succinyl-diaminopimelate desuccinylase, EC 3.5.1.18
   H2O + N-Succinyl-LL-2,6-diaminoheptanedioate → LL-2,6-Diaminoheptanedioate + Succinate  (cytosol)
   Genes: 1328327.3.3410.peg

Genes: 1328327.3.1113.peg, 1328327.3.3416.peg, WP_001289138.1, WP_000799937.1, L091_RS0110645, L091_RS0119550, WP_000412193.1, WP_000045265.1, 1328327.3.3255_17.peg, 1328327.3.2821_21.peg, 1328327.3.3170_21.peg, WP_001160665.1, L091_RS0116055, L091_RS0113275, L091_RS0101340, WP_001278580.1, WP_000978690.1, L091_RS0117275, L091_RS0108720, L091_RS0115875, L091_RS0105905, 1328327.3.3410.peg, 1328327.3.2257_8.peg, 1328327.3.2440.peg

Subsystem: Lysine metabolism